Pathway: Methane metabolism - Corynebacterium pseudotuberculosis 1002
KEGG pathway cpk00680
Organism: Corynebacterium pseudotuberculosis 1002 (Prokaryotes > Bacteria > Actinomycetota > Corynebacterium)
Derived from the reference map by orthology, which does not show that the pathway is active here.
Class: Metabolism > Energy metabolism

[Serine biosynthesis, glycerate-3P => serine (module M00020, complete in this genome)]
1. 3-Phospho-D-glycerate => 3-Phosphonooxypyruvate. 3-Phospho-D-glycerate + NAD+ <=> 3-Phosphonooxypyruvate + NADH + H+ (R01513, EC 1.1.1.95). Catalysed by D-3-phosphoglycerate dehydrogenase / 2-oxoglutarate reductase: CP1002_08635.
2. 3-Phosphonooxypyruvate => O-Phospho-L-serine. O-Phospho-L-serine + 2-Oxoglutarate <=> 3-Phosphonooxypyruvate + L-Glutamate (R04173, EC 2.6.1.52). Catalysed by phosphoserine aminotransferase: serC (CP1002_10095).
3. O-Phospho-L-serine => L-Serine. O-Phospho-L-serine + H2O <=> L-Serine + Orthophosphate (R00582, EC 3.1.3.3). Catalysed by phosphoserine phosphatase: serB (CP1002_04755).

[Formaldehyde assimilation, ribulose monophosphate pathway (module M00345, partly present)]
1. D-Ribulose 5-phosphate + Formaldehyde => D-arabino-Hex-3-ulose 6-phosphate. Reaction R05338. No gene is listed for this step.
2. D-arabino-Hex-3-ulose 6-phosphate => D-Fructose 6-phosphate. Reaction R05339. No gene is listed for this step.
3. D-Fructose 6-phosphate => D-Fructose 1,6-bisphosphate. ATP + D-Fructose 6-phosphate <=> ADP + D-Fructose 1,6-bisphosphate (R00756, EC 2.7.1.11). Catalysed by ATP-dependent phosphofructokinase / diphosphate-dependent phosphofructokinase: CP1002_08715.
4. D-Fructose 1,6-bisphosphate <=> D-Glyceraldehyde 3-phosphate. D-Fructose 1,6-bisphosphate <=> Glycerone phosphate + D-Glyceraldehyde 3-phosphate (R01068, EC 4.1.2.13). Catalysed by fructose-bisphosphate aldolase, class II: fbaA (CP1002_03735).

[Further reactions]
Glycine => L-Serine. 5,10-Methylenetetrahydrofolate + Glycine + H2O <=> Tetrahydrofolate + L-Serine (R00945, EC 2.1.2.1). Catalysed by glycine hydroxymethyltransferase: CP1002_09475.
2-Phospho-D-glycerate <=> Phosphoenolpyruvate. 2-Phospho-D-glycerate <=> Phosphoenolpyruvate + H2O (R00658, EC 4.2.1.11). Catalysed by enolase 1/2/3: CP1002_09550.
Phosphoenolpyruvate => Oxaloacetate. Orthophosphate + Oxaloacetate <=> H2O + Phosphoenolpyruvate + CO2 (R00345, EC 4.1.1.31). Catalysed by phosphoenolpyruvate carboxylase: CP1002_07575.
Oxaloacetate => (S)-Malate. (S)-Malate + NAD+ <=> Oxaloacetate + NADH + H+ (R00342, EC 1.1.1.37). Catalysed by malate dehydrogenase: CP1002_05115.
Acetate <=> Acetyl phosphate. ATP + Acetate <=> ADP + Acetyl phosphate (R00315, EC 2.7.2.1). Catalysed by acetate kinase: CP1002_03875.
Acetyl phosphate <=> Acetyl-CoA. Acetyl-CoA + Orthophosphate <=> CoA + Acetyl phosphate (R00230, EC 2.3.1.8). Catalysed by phosphate acetyltransferase: CP1002_03870.
(2R)-3-Sulfolactate => 3-Sulfopyruvate. (2R)-3-Sulfolactate + NAD+ <=> 3-Sulfopyruvate + NADH + H+ (R07136, EC 1.1.1.37). Catalysed by malate dehydrogenase: CP1002_05115.
D-Fructose 1,6-bisphosphate => D-Fructose 6-phosphate. D-Fructose 1,6-bisphosphate + H2O <=> D-Fructose 6-phosphate + Orthophosphate (R00762, EC 3.1.3.11). Catalysed by fructose-1,6-bisphosphatase II: glpX (CP1002_09425).
L-Serine => 5,10-Methylenetetrahydromethanopterin. L-Serine + 5,6,7,8-Tetrahydromethanopterin <=> 5,10-Methylenetetrahydromethanopterin + Glycine + H2O (R09099, EC 2.1.2.1). Catalysed by glycine hydroxymethyltransferase: CP1002_09475.
2-Phospho-D-glycerate <=> 3-Phospho-D-glycerate (R01518, EC 5.4.2.11). Catalysed by 2,3-bisphosphoglycerate-dependent phosphoglycerate mutase: CP1002_01325.

[Modules complete in this genome]
Serine biosynthesis, glycerate-3P => serine (M00020)
